Path2Models BMID000000141701: Alanine, aspartate and glutamate metabolism
Organism: Rickettsia massiliae str. AZT80
8 reactions and 3 genes.
The model assigns no subsystems; reactions are grouped by the KEGG pathway of their KEGG reaction, so a group may be only a fragment of its pathway. Arrows are two-way because the pipeline did not curate directions.

reaction | equation | compartment | EC | gene rule | PMID
MNXR32767_i: L-Glutamate:ammonia ligase (ADP-forming) | H(+) + L-glutamine zwitterion + ADP + phosphate <-> NH4(+) + ATP + L-glutamate | intracellular | 6.3.1.2 | RMB_04665 | -
MNXR32641_i: L-Aspartate:2-oxoglutarate aminotransferase | oxaloacetate + L-glutamate <-> 2-oxoglutarate + L-aspartate(1-) | intracellular | 2.6.1.1 | RMB_00560 | -
MNXR32818_i: L-glutamate:NAD+ oxidoreductase (deaminating) | H2O + NAD(+) + L-glutamate <-> H(+) + NADH(2-) + NH4(+) + 2-oxoglutarate | intracellular | 1.4.1.2, 1.4.1.3, 1.4.1.4 | RMB_02040 or RMB_00560 | -
MNXR31608_i: L-glutamate:NAD+ oxidoreductase (transaminating) | H(+) + NADH(2-) + 2-oxoglutarate + L-glutamine zwitterion <-> NAD(+) + 2 L-glutamate | intracellular | 1.4.1.14 | RMB_00560 or RMB_02040 | -
MNXR32746_i: L-Glutamine amidohydrolase | H2O + L-glutamine zwitterion <-> NH4(+) + L-glutamate | intracellular | 1.4.1.13, 1.4.7.1, 3.5.1.2, 3.5.1.38, 4.3.3.6, 6.3.5.4, 6.3.5.5 | RMB_04665 | -
MNXR31609_i: L-Glutamate:NADP+ oxidoreductase (transaminating) | H(+) + 2-oxoglutarate + L-glutamine zwitterion + NADPH <-> NADP(+) + 2 L-glutamate | intracellular | 1.4.1.13 | RMB_00560 or RMB_02040 | -
MNXR33333_i: L-Glutamate:NADP+ oxidoreductase (deaminating) | H2O + NADP(+) + L-glutamate <-> H(+) + NH4(+) + 2-oxoglutarate + NADPH | intracellular | 1.4.1.13, 1.4.1.2, 1.4.1.3, 1.4.1.4 | RMB_00560 or RMB_02040 | -
MNXR32635_i: L-Alanine:2-oxoglutarate aminotransferase | pyruvate + L-glutamate <-> 2-oxoglutarate + L-alanine zwitterion | intracellular | 2.6.1.2 | RMB_00560 | -